Cell wall biosynthesis in Acinetobacter baumannii OIFC087
Subsystem of AGORA2 Acinetobacter baumannii OIFC087, a genome-scale metabolic model of Acinetobacter baumannii OIFC087, version 2.01. It holds 34 reactions and 20 genes.

- Ethanolamine → Acetaldehyde + Ammonium in the cytosol. Ethanolamine ammonia-lyase (EC 4.3.1.7), encoded by ACIN5087_RS19445 or ACIN5087_RS19440.
- Acetyl-CoA + D-Glucosamine 1-phosphate → N-Acetyl-D-glucosamine 1-phosphate + CoA + H+ in the cytosol. glucosamine-1-phosphate N-acetyltransferase (EC 2.3.1.157), encoded by 903929.3.3420_5_4.peg.
- ATP + Ammonium + Undecaprenyl-diphospho-N-acetylmuramoyl-(N-acetylglucosamine)-L-alanyl-D-glutamyl-L-lysyl-D-alanyl-D-alanine → ADP + H+ + phosphate + Undecaprenyl-diphospho-N-acetylmuramoyl-(N-acetylglucosamine)-L-alanyl-D-glutaminyl-L-lysyl-D-alanyl-D-alanine in the cytosol. glutamine synthetase (uaaAgld) (EC 6.3.1.2), encoded by ACIN5087_RS20935.
- 3-hydroxyadipyl-CoA + NAD+ → 2 H+ + NADH + 3-Oxoadipyl-CoA in the cytosol. 3-hydroxybutyryl-CoA dehydrogenase (EC 1.1.1.157), no gene assigned.
- Glycerol 3-phosphate + fa6coa,Iso-C16:0 CoA Isohexadecanoyl-CoA ⇌ 1-hexadecanoyl-sn-glycerol 3-phosphate + CoA in the cytosol. Hexadecanoyl(palmitoyl)-glycerol-3-phosphate O-acyltransferase, encoded by ACIN5087_RS08740.
- D-Glucosamine 1-phosphate ⇌ D-Glucosamine 6-phosphate in the cytosol. phosphoglucosamine mutase (EC 5.4.2.10), encoded by 903929.3.3037_3.peg.
- Prenol-45n teichoic acid + 45 UDPglucose ⇌ 45 H+ + Prenol-45n teichoic acid-glucose substituted + 45 UDP in the cytosol. Polyglycerol-phosphate alpha-glucosyltransferase, encoded by ACIN5087_RS16070 or ACIN5087_RS22510.
- Glycerol 3-phosphate + Stearoyl-CoA (n-C18:0CoA) → 1-octadecanoyl-sn-glycerol 3-phosphate + CoA in the cytosol. Stearoyl-glycerol-3-phosphate O-acyltransferase, encoded by ACIN5087_RS08740.
- Glycerol 3-phosphate + Tetradecanoyl-CoA (n-C14:0CoA) ⇌ 1-tetradecanoyl-sn-glycerol 3-phosphate + CoA in the cytosol. Tetradecanoyl-CoA(myristoyl)-glycerol-3-phosphate O-acyltransferase, encoded by ACIN5087_RS08740.
- dTDP-4-dehydro-6-deoxy-alpha-D-glucose(2-) → dTDP-4-dehydro-6-deoxy-L-mannose(2-) in the cytosol. DTDP-4-Dehydrorhamnose 3, 5-Epimerase (EC 5.1.3.13), encoded by ACIN5087_RS22535.
- Myristoyllipoteichoic acid (n=24), linked, unsubstituted + 24 UDPglucose ⇌ 24 H+ + Myristoyllipoteichoic acid (n=24), linked, glucose substituted + 24 UDP in the cytosol. Myristoyl-lipoteichoic acid synthesis n=24 linked glucose substituted, encoded by ACIN5087_RS22510 or ACIN5087_RS16070.
- Palmitoyllipoteichoic acid (n=24), linked, unsubstituted + 24 UDPglucose ⇌ 24 H+ + Palmitoyllipoteichoic acid (n=24), linked, glucose substituted + 24 UDP in the cytosol. Palmitoyl-lipoteichoic acid synthesis n=24 linked glucose substituted, encoded by ACIN5087_RS22510 or ACIN5087_RS16070.
- Stearoyllipoteichoic acid (n=24), linked, unsubstituted + 24 UDPglucose ⇌ 24 H+ + Stearoyllipoteichoic acid (n=24), linked, glucose substituted + 24 UDP in the cytosol. Stearoyl-lipoteichoic acsd synthesis n=24 linked glucose substituted, encoded by ACIN5087_RS16070 or ACIN5087_RS22510.
- Anteisopentadecanoyllipoteichoic acid (n=24), linked, unsubstituted + 24 UDPglucose ⇌ Anteisopentadecanoyllipoteichoic acid (n=24), linked, glucose substituted + 24 H+ + 24 UDP in the cytosol. Anteisopentadecanoyl-lipoteichoic acid synthesis n=24 linked glucose substituted, encoded by ACIN5087_RS16070 or ACIN5087_RS22510.
- Anteisoheptadecanoyllipoteichoic acid (n=24), linked, unsubstituted + 24 UDPglucose ⇌ Anteisoheptadecanoyllipoteichoic acid (n=24), linked, glucose substituted + 24 H+ + 24 UDP in the cytosol. Anteisoheptadecanoyl-lipoteichoic acid synthesis n=24 linked glucose substituted, encoded by ACIN5087_RS16070 or ACIN5087_RS22510.
- Isotetradecanoyllipoteichoic acid (n=24), linked, unsubstituted + 24 UDPglucose ⇌ 24 H+ + Isotetradecanoyllipoteichoic acid (n=24), linked, glucose substituted + 24 UDP in the cytosol. Isotetradecanoyl-lipoteichoic acid synthesis n=24 linked glucose substituted, encoded by ACIN5087_RS16070 or ACIN5087_RS22510.
- Isopentadecanoyllipoteichoic acid (n=24), linked, unsubstituted + 24 UDPglucose ⇌ 24 H+ + Isopentadecanoyllipoteichoic acid (n=24), linked, glucose substituted + 24 UDP in the cytosol. Isopentadecanoyl-lipoteichoic acid synthesis n=24 linked glucose substituted, encoded by ACIN5087_RS16070 or ACIN5087_RS22510.
- Isohexadecanoyllipoteichoic acid (n=24), linked, unsubstituted + 24 UDPglucose ⇌ 24 H+ + Isohexadecanoyllipoteichoic acid (n=24), linked, glucose substituted + 24 UDP in the cytosol. Isohexadecanoyl-lipoteichoic acid synthesis n=24 linked glucose substituted, encoded by ACIN5087_RS22510 or ACIN5087_RS16070.
- Isoheptadecanoyllipoteichoic acid (n=24), linked, unsubstituted + 24 UDPglucose ⇌ 24 H+ + Isoheptadecanoyllipoteichoic acid (n=24), linked, glucose substituted + 24 UDP in the cytosol. Isoheptadecanoyl-lipoteichoic acid synthesis n=24 linked glucose substituted, encoded by ACIN5087_RS16070 or ACIN5087_RS22510.
- H+ + NADPH + UDP-N-acetyl-3-O-(1-carboxyvinyl)-D-glucosamine → NADP+ + UDP-N-acetylmuramate in the cytosol. UDP-N-acetylenolpyruvoylglucosamine reductase (EC 1.1.1.158), encoded by ACIN5087_RS15870.
- L-alanine + ATP + UDP-N-acetylmuramate → ADP + H+ + phosphate + UDP-N-acetylmuramoyl-L-alanine in the cytosol. UDP-N-acetylmuramoyl-L-alanine synthetase (EC 6.3.2.8), encoded by ACIN5087_RS19710.
- ATP + D-Glutamate + UDP-N-acetylmuramoyl-L-alanine → ADP + H+ + phosphate + UDP-N-acetylmuramoyl-L-alanyl-D-glutamate in the cytosol. UDP-N-acetylmuramoyl-L-alanyl-D-glutamate synthetase (EC 6.3.2.9), encoded by ACIN5087_RS16920.
- meso-2,6-Diaminoheptanedioate + ATP + UDP-N-acetylmuramoyl-L-alanyl-D-glutamate → ADP + H+ + phosphate + UDP-N-acetylmuramoyl-L-alanyl-D-gamma-glutamyl-meso-2,6-diaminopimelate in the cytosol. UDP-N-acetylmuramoyl-L-alanyl-D-glutamyl-meso-2,6-diaminopimelate synthetase (EC 6.3.2.13), encoded by ACIN5087_RS20390.
- D-Alanyl-D-alanine + ATP + UDP-N-acetylmuramoyl-L-alanyl-D-gamma-glutamyl-meso-2,6-diaminopimelate → ADP + H+ + phosphate + UDP-N-acetylmuramoyl-L-alanyl-D-glutamyl-meso-2,6-diaminopimeloyl-D-alanyl-D-alanine in the cytosol. UDP-N-acetylmuramoyl-L-alanyl-D-glutamyl-meso-2,6-diaminopimeloyl-D-alanyl-D-alanine synthetase (EC 6.3.2.15), no gene assigned.
- Undecaprenyl phosphate + UDP-N-acetylmuramoyl-L-alanyl-D-glutamyl-meso-2,6-diaminopimeloyl-D-alanyl-D-alanine → Undecaprenyl-diphospho-N-acetylmuramoyl-L-alanyl-D-glutamyl-meso-2,6-diaminopimeloyl-D-alanyl-D-alanine + UMP in the cytosol. phospho-N-acetylmuramoyl-pentapeptide-transferase (meso-2,6-diaminopimelate) (EC 2.7.8.13), encoded by ACIN5087_RS20400.
- UDP-N-acetyl-alpha-D-glucosamine(2-) + Undecaprenyl-diphospho-N-acetylmuramoyl-L-alanyl-D-glutamyl-meso-2,6-diaminopimeloyl-D-alanyl-D-alanine → H+ + Undecaprenyl-diphospho-N-acetylmuramoyl-(N-acetylglucosamine)-L-ala-D-glu-meso-2,6-diaminopimeloyl-D-ala-D-ala + UDP in the cytosol. UDP-N-acetylglucosamine-N-acetylmuramyl-(pentapeptide)pyrophosphoryl-undecaprenol N-acetylglucosamine transferase (EC 2.4.1.227), encoded by ACIN5087_RS19705.
- ATP + Ammonium + Undecaprenyl-diphospho-N-acetylmuramoyl-(N-acetylglucosamine)-L-ala-D-glu-meso-2,6-diaminopimeloyl-D-ala-D-ala → ADP + H+ + phosphate + Undecaprenyl-diphospho-N-acetylmuramoyl-(N-acetylglucosamine)-L-alanyl-D-glutaminyl-meso-2,6-diaminopimeloyl-D-alanyl-D-alanine in the cytosol. glutamine synthetase (uaagmda) (EC 6.3.1.2), encoded by ACIN5087_RS20935.
- Peptidoglycan polymer (n-1 subunits) + H+ + Undecaprenyl-diphospho-N-acetylmuramoyl-(N-acetylglucosamine)-L-ala-D-glu-meso-2,6-diaminopimeloyl-D-ala-D-ala → Peptidoglycan polymer (n subunits) + CO2 + Undecaprenyl diphosphate in the cytosol. Peptidoglycan subunit synthesis, encoded by ACIN5087_RS20415 or ACIN5087_RS21280.
- H2O + Undecaprenyl diphosphate → H+ + phosphate + Undecaprenyl phosphate in the cytosol. undecaprenyl-diphosphatase (EC 3.6.1.27), encoded by ACIN5087_RS18575.
- UDP-N-acetylmuramoyl-L-alanyl-gamma-D-glutamyl-L-lysyl-D-alanyl-D-alanine + Undecaprenyl phosphate → Undecaprenyl-diphospho-N-acetylmuramoyl-L-alanyl-gamma-D-glutamyl-L-lysyl-D-alanyl-D-alanine + UMP in the cytosol. phospho-N-acetylmuramoyl-pentapeptide-transferase (gamma-glutamate) (EC 2.7.8.13), encoded by ACIN5087_RS20400.
- Undecaprenyl-diphospho-N-acetylmuramoyl-L-alanyl-gamma-D-glutamyl-L-lysyl-D-alanyl-D-alanine + UDP-N-acetyl-alpha-D-glucosamine(2-) → H+ + Undecaprenyl-diphospho-N-acetylmuramoyl-(N-acetylglucosamine)-L-alanyl-gamma-D-glutamyl-L-lysyl-D-alanyl-D-alanine + UDP in the cytosol. UDP-N-acetylglucosamine-N-acetylmuramyl-(pentapeptide)pyrophosphoryl-undecaprenol N-acetylglucosamine transferase (EC 2.4.1.227), encoded by ACIN5087_RS19705.
- ATP + Ammonium + Undecaprenyl-diphospho-N-acetylmuramoyl-(N-acetylglucosamine)-L-alanyl-gamma-D-glutamyl-L-lysyl-D-alanyl-D-alanine → ADP + H+ + phosphate + Undecaprenyl-diphospho-N-acetylmuramoyl-(N-acetylglucosamine)-L-alanyl-D-isoglutaminyl-L-lysyl-D-alanyl-D-alanine in the cytosol. glutamine synthetase (uaaGgla) (EC 6.3.1.2), encoded by ACIN5087_RS20935.
- Farnesyl diphosphate + 8 Isopentenyl diphosphate → 8 Diphosphate + Undecaprenyl diphosphate in the cytosol. Undecaprenyl diphosphate synthase (EC 2.5.1.31), encoded by ACIN5087_RS15200.
- 2-Octaprenyl-6-methoxy-1,4-benzoquinone + S-Adenosyl-L-methionine → 2-Octaprenyl-3-methyl-6-methoxy-1,4-benzoquinone + S-Adenosyl-L-homocysteine + H+ in the cytosol. URFGTT (EC 2.1.1.-), encoded by 903929.3.1184_13.peg.

Genes: ACIN5087_RS19445, ACIN5087_RS19440, 903929.3.3420_5_4.peg, ACIN5087_RS20935, ACIN5087_RS08740, ACIN5087_RS20400, ACIN5087_RS20415, ACIN5087_RS21280, 903929.3.3037_3.peg, ACIN5087_RS16070, ACIN5087_RS22510, ACIN5087_RS22535, ACIN5087_RS20390, ACIN5087_RS19705, ACIN5087_RS16920, ACIN5087_RS19710, ACIN5087_RS15870, ACIN5087_RS18575, ACIN5087_RS15200, 903929.3.1184_13.peg